ecModel_batch of yeastGEM (broke-why/cell_factory_design_tutorials): Transport (part 9 of 33)
Organism: an organism or community that the file does not name
4745 reactions and 582 genes.
The model file names no subsystems; reactions are grouped by the subsystem or pathway that their identifiers have in BiGG, VMH, KEGG or MetaCyc, so a group may be only a fragment of its pathway.

- NAD [peroxisome] + (R)-3-hydroxy-cis-tetradec-7-enoyl-CoA [peroxisome] + 7.1592e-07 prot_Q02207 [cytoplasm] => H+ [peroxisome] + NADH [peroxisome] + 3-oxo-cis-tetradec-7-enoyl-CoA [peroxisome]. 3-hydroxyacyl-CoA dehydrogenase (3-oxo-cis-tetradec-7-enoyl-CoA) (No1), encoded by FOX2.
- coenzyme A [peroxisome] + 3-oxo-cis-tetradec-7-enoyl-CoA [peroxisome] + 1.8769e-05 prot_P27796 [cytoplasm] => acetyl-CoA [peroxisome] + cis-dodec-5-enoyl-CoA [peroxisome]. acetyl-CoA C-acyltransferase (cis-dodec-5-enoyl-CoA) (No1), encoded by POT1.
- oxygen [peroxisome] + cis-dodec-5-enoyl-CoA [peroxisome] + 3.2337e-05 prot_P13711 [cytoplasm] => hydrogen peroxide [peroxisome] + trans-2,cis-5-dodecadienoyl-CoA [peroxisome]. acyl-CoA oxidase (cis-dodec-5-enoyl-CoA) (No1), encoded by POX1.
- H2O [peroxisome] + trans-2,cis-5-dodecadienoyl-CoA [peroxisome] + 7.1592e-07 prot_Q02207 [cytoplasm] => (R)-3-hydroxy-cis-dodec-5-enoyl-CoA [peroxisome]. 2-enoyl-CoA hydratase (3-hydroxy-cis-dodec-5-enoyl-CoA) (No1), encoded by FOX2.
- NAD [peroxisome] + (R)-3-hydroxy-cis-dodec-5-enoyl-CoA [peroxisome] + 7.1592e-07 prot_Q02207 [cytoplasm] => H+ [peroxisome] + NADH [peroxisome] + 3-oxo-cis-dodec-5-enoyl-CoA [peroxisome]. 3-hydroxyacyl-CoA dehydrogenase (3-oxo-cis-dodec-5-enoyl-CoA) (No1), encoded by FOX2.
- coenzyme A [peroxisome] + 3-oxo-cis-dodec-5-enoyl-CoA [peroxisome] + 1.8769e-05 prot_P27796 [cytoplasm] => acetyl-CoA [peroxisome] + cis-dec-3-enoyl-CoA [peroxisome]. acetyl-CoA C-acyltransferase (cis-dec-3-enoyl-CoA) (No1), encoded by POT1.
- cis-dec-3-enoyl-CoA [peroxisome] + 4.2735e-05 prot_Q05871 [cytoplasm] => trans-dec-2-enoyl-CoA [peroxisome]. delta3,delta2-enoyl-CoA isomerase (cis-dec-3-enoyl-CoA) (No1), encoded by ECI1.
- trans-2,cis-5-dodecadienoyl-CoA [peroxisome] + 4.2735e-05 prot_Q05871 [cytoplasm] => trans-3,cis-5-dodecadienoyl-CoA [peroxisome]. delta3,delta2-enoyl-CoA isomerase (trans-2,cis-5-dodecadienoyl-CoA) (No1), encoded by ECI1.
- trans-3,cis-5-dodecadienoyl-CoA [peroxisome] + 4.2735e-05 prot_Q08558 [cytoplasm] => trans-2,trans-4-dodecadienoyl-CoA [peroxisome]. delta(3,5)-delta(2,4)-dienoyl-CoA isomerase (trans-3,cis-5-dodecadienoyl-CoA) (No1), encoded by DCI1.
- H+ [peroxisome] + NADPH [peroxisome] + trans-2,trans-4-dodecadienoyl-CoA [peroxisome] + 2.924e-05 prot_P32573 [cytoplasm] => NADP(+) [peroxisome] + trans-dodec-3-enoyl-CoA [peroxisome]. 2,4-dienoyl-CoA reductase (trans-2,trans-4-dodecadienoyl-CoA) (No1), encoded by SPS19.
- trans-dodec-3-enoyl-CoA [peroxisome] + 4.2735e-05 prot_Q05871 [cytoplasm] => trans-dodec-2-enoyl-CoA [peroxisome]. delta3,delta2-enoyl-CoA isomerase (trans-dodec-3-enoyl-CoA) (No1), encoded by ECI1.
- AMP [peroxisome] + diphosphate [peroxisome] + palmitoleoyl-CoA(4-) [peroxisome] + 0.00079271 prot_P39518 [cytoplasm] => ATP [peroxisome] + coenzyme A [peroxisome] + palmitoleate [peroxisome]. fatty-acid--CoA ligase (hexadecenoate), peroxisome (reversible) (No1), encoded by FAA2.
- H2O [lipid particle] + 1-monoglyceride (18:1) [lipid particle] + 0.00024582 prot_P28321 [cytoplasm] => H+ [lipid particle] + oleate [lipid particle] + glycerol [lipid particle]. MAG lipase (1-18:1), lipid particle (No1), encoded by YJU3.
- glycerol [lipid particle] => glycerol [cytoplasm]. glycerol transport, lipid particle-cytoplasm, no gene assigned.
- glycerol [cytoplasm] => glycerol [extracellular]. glycerol transport via channel, encoded by AQY3 or FPS1.
- glycerol [extracellular] + H+ [extracellular] => glycerol [cytoplasm] + H+ [cytoplasm]. glycerol transport, encoded by STL1 or GUP1 or GUP2.
- glycerol [cytoplasm] => glycerol [lipid particle]. glycerol transport, lipid particle-cytoplasm (reversible), no gene assigned.
- 1-phosphatidyl-1D-myo-inositol 4,5-bisphosphate (1-18:1, 2-16:1) [cell envelope] => 1-phosphatidyl-1D-myo-inositol 4,5-bisphosphate (1-18:1, 2-16:1) [endoplasmic reticulum membrane]. 1-phosphatidyl-1D-myo-inositol 4,5-bisphosphate (1-18:1, 2-16:1) transport, cell envelope-ER membrane, no gene assigned.
- 1-phosphatidyl-1D-myo-inositol 4,5-bisphosphate (1-18:1, 2-16:1) [endoplasmic reticulum membrane] => 1-phosphatidyl-1D-myo-inositol 4,5-bisphosphate (1-18:1, 2-16:1) [cell envelope]. 1-phosphatidyl-1D-myo-inositol 4,5-bisphosphate (1-18:1, 2-16:1) transport, cell envelope-ER membrane (reversible), no gene assigned.
- H2O [endoplasmic reticulum membrane] + 1-phosphatidyl-1D-myo-inositol 4,5-bisphosphate (1-18:1, 2-16:1) [endoplasmic reticulum membrane] + 2.5253e-05 prot_Q08227 [cytoplasm] => phosphate [endoplasmic reticulum membrane] + 1-phosphatidyl-1D-myo-inositol 4-phosphate (1-18:1, 2-16:1) [endoplasmic reticulum membrane]. PI 4,5-P2 phosphatase (1-18:1, 2-16:1), ER membrane (No1), encoded by INP54.
- 1-phosphatidyl-1D-myo-inositol 4-phosphate (1-18:1, 2-16:1) [endoplasmic reticulum membrane] => 1-phosphatidyl-1D-myo-inositol 4-phosphate (1-18:1, 2-16:1) [cell envelope]. 1-phosphatidyl-1D-myo-inositol 4-phosphate (1-18:1, 2-16:1) transport, cell envelope-ER membrane (reversible), no gene assigned.
- 1-phosphatidyl-1D-myo-inositol 4-phosphate (1-18:1, 2-16:1) [cell envelope] => 1-phosphatidyl-1D-myo-inositol 4-phosphate (1-18:1, 2-16:1) [cytoplasm]. 1-phosphatidyl-1D-myo-inositol 4-phosphate (1-18:1, 2-16:1) transport, cell envelope-cytoplasm, no gene assigned.
- 1-phosphatidyl-1D-myo-inositol 4-phosphate (1-18:1, 2-16:1) [cytoplasm] => 1-phosphatidyl-1D-myo-inositol 4-phosphate (1-18:1, 2-16:1) [cell envelope]. 1-phosphatidyl-1D-myo-inositol 4-phosphate (1-18:1, 2-16:1) transport, cell envelope-cytoplasm (reversible), no gene assigned.
- 1-phosphatidyl-1D-myo-inositol 4-phosphate (1-18:1, 2-16:1) [cell envelope] => 1-phosphatidyl-1D-myo-inositol 4-phosphate (1-18:1, 2-16:1) [endoplasmic reticulum membrane]. 1-phosphatidyl-1D-myo-inositol 4-phosphate (1-18:1, 2-16:1) transport, cell envelope-ER membrane, no gene assigned.
- H2O [endoplasmic reticulum membrane] + 1-phosphatidyl-1D-myo-inositol 4-phosphate (1-18:1, 2-16:1) [endoplasmic reticulum membrane] + 3.3347e-07 prot_P32368 [cytoplasm] => phosphate [endoplasmic reticulum membrane] + 1-phosphatidyl-1D-myo-inositol (1-18:1, 2-16:1) [endoplasmic reticulum membrane]. PI 4-P phosphatase (1-18:1, 2-16:1), ER membrane (No1), encoded by SAC1.
- ATP [cell envelope] + 1-phosphatidyl-1D-myo-inositol 4-phosphate (1-18:1, 2-16:1) [cell envelope] + 0.00015525 prot_P38994 [cytoplasm] => H+ [cell envelope] + ADP [cell envelope] + 1-phosphatidyl-1D-myo-inositol 4,5-bisphosphate (1-18:1, 2-16:1) [cell envelope]. PI 4-P 5-kinase (1-18:1, 2-16:1), cell envelope (No1), encoded by MSS4.
- 1-phosphatidyl-1D-myo-inositol (1-18:1, 2-16:1) [cell envelope] + H2O [cell envelope] + 2.6168e-07 prot_Q08108 [cytoplasm] => H+ [cell envelope] + palmitoleate [cell envelope] + 1-acylglycerophosphoinositol (18:1) [cell envelope]. PI phospholipase B (1-18:1, 2-16:1), cell envelope (No1), encoded by PLB3.
- H2O [cell envelope] + 1-acylglycerophosphoinositol (18:1) [cell envelope] + 2.6168e-07 prot_Q08108 [cytoplasm] => H+ [cell envelope] + oleate [cell envelope] + 1-(sn-glycero-3-phospho)-1D-myo-inositol [cell envelope]. LPI phospholipase B (18:1), cell envelope (No1), encoded by PLB3.
- 1-(sn-glycero-3-phospho)-1D-myo-inositol [cell envelope] => 1-(sn-glycero-3-phospho)-1D-myo-inositol [cytoplasm]. 1-(sn-glycero-3-phospho)-1D-myo-inositol transport, cell envelope-cytoplasm, encoded by GIT1.
- 1-(sn-glycero-3-phospho)-1D-myo-inositol [cytoplasm] => 1-(sn-glycero-3-phospho)-1D-myo-inositol [extracellular]. glycero-3-phospho-1-inositol transport (reversible), encoded by GIT1.
- 1-(sn-glycero-3-phospho)-1D-myo-inositol [extracellular] => 1-(sn-glycero-3-phospho)-1D-myo-inositol [cytoplasm]. glycero-3-phospho-1-inositol transport, encoded by GIT1.
- 1-(sn-glycero-3-phospho)-1D-myo-inositol [cytoplasm] => 1-(sn-glycero-3-phospho)-1D-myo-inositol [cell envelope]. 1-(sn-glycero-3-phospho)-1D-myo-inositol transport, cell envelope-cytoplasm (reversible), encoded by GIT1.
- ATP [vacuolar membrane] + 1-phosphatidyl-1D-myo-inositol (1-18:1, 2-16:1) [vacuolar membrane] + 0.00010028 prot_P42951 [cytoplasm] => H+ [vacuolar membrane] + ADP [vacuolar membrane] + 1-phosphatidyl-1D-myo-inositol 4-phosphate (1-18:1, 2-16:1) [vacuolar membrane]. phosphatidylinositol 4-kinase (1-18:1, 2-16:1), vacuolar membrane (No1), encoded by LSB6.
- ATP [vacuolar membrane] + 1-phosphatidyl-1D-myo-inositol (1-18:1, 2-16:1) [vacuolar membrane] + 1.7361 prot_P22219 [cytoplasm] + 1.7361 prot_P22543 [cytoplasm] => H+ [vacuolar membrane] + ADP [vacuolar membrane] + 1-phosphatidyl-1D-myo-inositol 3-phosphate (1-18:1, 2-16:1) [vacuolar membrane]. phosphatidylinositol 3-kinase (1-18:1, 2-16:1), vacuolar membrane (No1), encoded by VPS15 and VPS34.
- 1-phosphatidyl-1D-myo-inositol 3-phosphate (1-18:1, 2-16:1) [vacuolar membrane] => 1-phosphatidyl-1D-myo-inositol 3-phosphate (1-18:1, 2-16:1) [endoplasmic reticulum membrane]. 1-phosphatidyl-1D-myo-inositol 3-phosphate (1-18:1, 2-16:1) transport, vacuolar membrane-ER membrane, no gene assigned.
- 1-phosphatidyl-1D-myo-inositol 3-phosphate (1-18:1, 2-16:1) [endoplasmic reticulum membrane] => 1-phosphatidyl-1D-myo-inositol 3-phosphate (1-18:1, 2-16:1) [vacuolar membrane]. 1-phosphatidyl-1D-myo-inositol 3-phosphate (1-18:1, 2-16:1) transport, vacuolar membrane-ER membrane (reversible), no gene assigned.
- 1-phosphatidyl-1D-myo-inositol 3-phosphate (1-18:1, 2-16:1) [vacuolar membrane] => 1-phosphatidyl-1D-myo-inositol 3-phosphate (1-18:1, 2-16:1) [Golgi membrane]. 1-phosphatidyl-1D-myo-inositol 3-phosphate (1-18:1, 2-16:1) transport, vacuolar membrane-Golgi membrane, no gene assigned.
- 1-phosphatidyl-1D-myo-inositol 3-phosphate (1-18:1, 2-16:1) [Golgi membrane] => 1-phosphatidyl-1D-myo-inositol 3-phosphate (1-18:1, 2-16:1) [vacuolar membrane]. 1-phosphatidyl-1D-myo-inositol 3-phosphate (1-18:1, 2-16:1) transport, vacuolar membrane-Golgi membrane (reversible), no gene assigned.
- ATP [vacuolar membrane] + 1-phosphatidyl-1D-myo-inositol 3-phosphate (1-18:1, 2-16:1) [vacuolar membrane] + 4.9781e-06 prot_P34756 [cytoplasm] => H+ [vacuolar membrane] + ADP [vacuolar membrane] + 1-phosphatidyl-1D-myo-inositol 3,5-bisphosphate (1-18:1, 2-16:1) [vacuolar membrane]. PI 3-P 5-kinase (1-18:1, 2-16:1), vacuolar membrane (No1), encoded by FAB1.
- 1-phosphatidyl-1D-myo-inositol 3,5-bisphosphate (1-18:1, 2-16:1) [vacuolar membrane] => 1-phosphatidyl-1D-myo-inositol 3,5-bisphosphate (1-18:1, 2-16:1) [cytoplasm]. 1-phosphatidyl-1D-myo-inositol 3,5-bisphosphate (1-18:1, 2-16:1) transport, vacuolar membrane-cytoplasm, no gene assigned.
- 1-phosphatidyl-1D-myo-inositol 3,5-bisphosphate (1-18:1, 2-16:1) [cytoplasm] => 1-phosphatidyl-1D-myo-inositol 3,5-bisphosphate (1-18:1, 2-16:1) [vacuolar membrane]. 1-phosphatidyl-1D-myo-inositol 3,5-bisphosphate (1-18:1, 2-16:1) transport, vacuolar membrane-cytoplasm (reversible), no gene assigned.
- 1-phosphatidyl-1D-myo-inositol 3,5-bisphosphate (1-18:1, 2-16:1) [vacuolar membrane] => 1-phosphatidyl-1D-myo-inositol 3,5-bisphosphate (1-18:1, 2-16:1) [cell envelope]. 1-phosphatidyl-1D-myo-inositol 3,5-bisphosphate (1-18:1, 2-16:1) transport, vacuolar membrane-cell envelope, no gene assigned.
- 1-phosphatidyl-1D-myo-inositol 3,5-bisphosphate (1-18:1, 2-16:1) [cell envelope] => 1-phosphatidyl-1D-myo-inositol 3,5-bisphosphate (1-18:1, 2-16:1) [vacuolar membrane]. 1-phosphatidyl-1D-myo-inositol 3,5-bisphosphate (1-18:1, 2-16:1) transport, vacuolar membrane-cell envelope (reversible), no gene assigned.
- H2O [vacuolar membrane] + 1-phosphatidyl-1D-myo-inositol 3,5-bisphosphate (1-18:1, 2-16:1) [vacuolar membrane] + 3.3347e-07 prot_P42837 [cytoplasm] + 3.3347e-07 prot_Q06708 [cytoplasm] => phosphate [vacuolar membrane] + 1-phosphatidyl-1D-myo-inositol 3-phosphate (1-18:1, 2-16:1) [vacuolar membrane]. PI 3,5-P2 phosphatase (1-18:1, 2-16:1), vacuolar membrane (No1), encoded by VAC14 and FIG4.
- H2O [Golgi membrane] + 1-phosphatidyl-1D-myo-inositol 3-phosphate (1-18:1, 2-16:1) [Golgi membrane] + 3.3347e-07 prot_P32368 [cytoplasm] => phosphate [Golgi membrane] + 1-phosphatidyl-1D-myo-inositol (1-18:1, 2-16:1) [Golgi membrane]. PI 3-P phosphatase (1-18:1, 2-16:1), Golgi membrane (No1), encoded by SAC1.
- ATP [Golgi membrane] + 1-phosphatidyl-1D-myo-inositol (1-18:1, 2-16:1) [Golgi membrane] + 0.00010028 prot_P39104 [cytoplasm] + 0.00010028 prot_Q06389 [cytoplasm] => H+ [Golgi membrane] + ADP [Golgi membrane] + 1-phosphatidyl-1D-myo-inositol 4-phosphate (1-18:1, 2-16:1) [Golgi membrane]. phosphatidylinositol 4-kinase (1-18:1, 2-16:1), Golgi membrane (No1), encoded by FRQ1 and PIK1.
- H2O [Golgi membrane] + 1-phosphatidyl-1D-myo-inositol 4-phosphate (1-18:1, 2-16:1) [Golgi membrane] + 3.3347e-07 prot_P32368 [cytoplasm] => phosphate [Golgi membrane] + 1-phosphatidyl-1D-myo-inositol (1-18:1, 2-16:1) [Golgi membrane]. PI 4-P phosphatase (1-18:1, 2-16:1), Golgi membrane (No1), encoded by SAC1.
- mannosylinositol phosphorylceramide A (C24) [Golgi] + 1-phosphatidyl-1D-myo-inositol (1-18:1, 2-16:1) [Golgi membrane] + 2.8144e-07 prot_P38954 [cytoplasm] => inositol phosphomannosylinositol phosphoceramide A (C24) [Golgi] + diglyceride (1-18:1, 2-16:1) [Golgi membrane]. inositolphosphotransferase (PI (1-18:1, 2-16:1) MIPC-A (C24)) (No1), encoded by IPT1.
- inositol phosphomannosylinositol phosphoceramide A (C24) [Golgi] => 1.29853 inositol phosphomannosylinositol phosphoceramide backbone [Golgi] + 0.284483 C18:0 chain [cytoplasm] + 0.368644 C24:0 chain [cytoplasm]. inositol phosphomannosylinositol phosphoceramide A (C24) [Golgi] SLIME rxn, no gene assigned.
- inositol phosphomannosylinositol phosphoceramide backbone [Golgi] => inositol phosphomannosylinositol phosphoceramide backbone [cytoplasm]. inositol phosphomannosylinositol phosphoceramide transport, no gene assigned.
- inositol phosphomannosylinositol phosphoceramide A (C24) [Golgi] => inositol phosphomannosylinositol phosphoceramide A (C24) [endoplasmic reticulum]. M(IP)2C transport, no gene assigned.
- inositol phosphomannosylinositol phosphoceramide A (C24) [endoplasmic reticulum] => inositol phosphomannosylinositol phosphoceramide A (C24) [Golgi]. M(IP)2C transport (reversible), no gene assigned.
- H2O [endoplasmic reticulum] + inositol phosphomannosylinositol phosphoceramide A (C24) [endoplasmic reticulum] + 1.3228e-05 prot_P40015 [cytoplasm] => ceramide-1 (C24) [endoplasmic reticulum] + mannose-(1D-myo-inositol 1-phosphate)2 [endoplasmic reticulum]. IPS phospholipase C (No1), encoded by ISC1.
- ceramide-1 (C24) [endoplasmic reticulum] => ceramide-1 (C24) [Golgi]. ceramide transport (reversible), no gene assigned.
- ceramide-1 (C24) [Golgi] => ceramide-1 (C24) [endoplasmic reticulum]. ceramide transport, no gene assigned.
- ceramide-1 (C24) [endoplasmic reticulum] + H+ [endoplasmic reticulum] + NADPH [endoplasmic reticulum] + oxygen [endoplasmic reticulum] + 3.0864e-07 prot_P38992 [cytoplasm] => ceramide-2 (C24) [endoplasmic reticulum] + H2O [endoplasmic reticulum] + NADP(+) [endoplasmic reticulum]. ceramide-1 hydroxylase (24C) (No1), encoded by SUR2.
- ceramide-2 (C24) [endoplasmic reticulum] => ceramide-2 (C24) [Golgi]. ceramide transport (reversible), no gene assigned.
- ceramide-2 (C24) [Golgi] => ceramide-2 (C24) [endoplasmic reticulum]. ceramide transport, no gene assigned.
- ceramide-2 (C24) [endoplasmic reticulum] + H+ [endoplasmic reticulum] + NADPH [endoplasmic reticulum] + oxygen [endoplasmic reticulum] + 3.0864e-07 prot_Q03529 [cytoplasm] => ceramide-3 (C24) [endoplasmic reticulum] + H2O [endoplasmic reticulum] + NADP(+) [endoplasmic reticulum]. ceramide-3 synthase (24C) (No1), encoded by SCS7.
- ceramide-3 (C24) [endoplasmic reticulum] => ceramide-3 (C24) [Golgi]. ceramide-3 (Phytosphingosine:n-C24:0OH) transport, no gene assigned.
- ceramide-3 (C24) [Golgi] => 0.684141 ceramide backbone [Golgi] + 0.284483 C18:0 chain [cytoplasm] + 0.368644 C24:0 chain [cytoplasm]. ceramide-3 (C24) [Golgi] SLIME rxn, no gene assigned.
- ceramide backbone [Golgi] => ceramide backbone [cytoplasm]. ceramide transport, no gene assigned.
- ceramide-3 (C24) [Golgi] => ceramide-3 (C24) [endoplasmic reticulum]. ceramide-3 (Phytosphingosine:n-C24:0OH) transport (reversible), no gene assigned.
- ceramide-3 (C24) [endoplasmic reticulum] + H+ [endoplasmic reticulum] + NADPH [endoplasmic reticulum] + oxygen [endoplasmic reticulum] + 3.0864e-07 prot_Q03529 [cytoplasm] => ceramide-4 (C24) [endoplasmic reticulum] + H2O [endoplasmic reticulum] + NADP(+) [endoplasmic reticulum]. ceramide-4 synthase (24C) (No1), encoded by SCS7.
- ceramide-4 (C24) [endoplasmic reticulum] => ceramide-4 (C24) [Golgi]. ceramide transport (reversible), no gene assigned.
- ceramide-4 (C24) [Golgi] => ceramide-4 (C24) [endoplasmic reticulum]. ceramide transport, no gene assigned.
- ceramide-4 (C24) [Golgi] => 0.70014 ceramide backbone [Golgi] + 0.284483 C18:0 chain [cytoplasm] + 0.368644 C24:0 chain [cytoplasm]. ceramide-4 (C24) [Golgi] SLIME rxn, no gene assigned.
- ceramide-4 (C24) [Golgi] + 1-phosphatidyl-1D-myo-inositol (1-16:0, 2-16:1) [Golgi membrane] + 2.8144e-07 prot_P36107 [cytoplasm] + 2.8144e-07 prot_Q06346 [cytoplasm] => inositol-P-ceramide D (C24) [Golgi] + diglyceride (1-16:0, 2-16:1) [Golgi membrane]. IPC synthase (PI (1-16:0, 2-16:1) ceramide-4 (C24)) (No1), encoded by KEI1 and AUR1.
- inositol-P-ceramide D (C24) [Golgi] => 0.942262 inositol-P-ceramide backbone [Golgi] + 0.284483 C18:0 chain [cytoplasm] + 0.368644 C24:0 chain [cytoplasm]. inositol-P-ceramide D (C24) [Golgi] SLIME rxn, no gene assigned.
- inositol-P-ceramide backbone [Golgi] => inositol-P-ceramide backbone [cytoplasm]. inositol-P-ceramide transport, no gene assigned.
- inositol-P-ceramide D (C24) [Golgi] => inositol-P-ceramide D (C24) [endoplasmic reticulum]. IPC transport, no gene assigned.
- inositol-P-ceramide D (C24) [endoplasmic reticulum] => inositol-P-ceramide D (C24) [Golgi]. IPC transport (reversible), no gene assigned.
- H2O [endoplasmic reticulum] + inositol-P-ceramide D (C24) [endoplasmic reticulum] + 1.3228e-05 prot_P40015 [cytoplasm] => 1D-myo-inositol 1-phosphate [endoplasmic reticulum] + ceramide-4 (C24) [endoplasmic reticulum]. IPS phospholipase C (No1), encoded by ISC1.
- 1D-myo-inositol 1-phosphate [endoplasmic reticulum] => 1D-myo-inositol 1-phosphate [cytoplasm]. 1D-myo-inositol 1-phosphate transport, no gene assigned.
- 1D-myo-inositol 1-phosphate [cytoplasm] => 1D-myo-inositol 1-phosphate [endoplasmic reticulum]. 1D-myo-inositol 1-phosphate transport (reversible), no gene assigned.
- ceramide-4 (C24) [Golgi] + 1-phosphatidyl-1D-myo-inositol (1-16:1, 2-16:1) [Golgi membrane] + 2.8144e-07 prot_P36107 [cytoplasm] + 2.8144e-07 prot_Q06346 [cytoplasm] => inositol-P-ceramide D (C24) [Golgi] + diglyceride (1-16:1, 2-16:1) [Golgi membrane]. IPC synthase (PI (1-16:1, 2-16:1) ceramide-4 (C24)) (No1), encoded by KEI1 and AUR1.
- ceramide-4 (C24) [Golgi] + 1-phosphatidyl-1D-myo-inositol (1-18:0, 2-16:1) [Golgi membrane] + 2.8144e-07 prot_P36107 [cytoplasm] + 2.8144e-07 prot_Q06346 [cytoplasm] => inositol-P-ceramide D (C24) [Golgi] + diglyceride (1-18:0, 2-16:1) [Golgi membrane]. IPC synthase (PI (1-18:0, 2-16:1) ceramide-4 (C24)) (No1), encoded by KEI1 and AUR1.
- ceramide-4 (C24) [Golgi] + 1-phosphatidyl-1D-myo-inositol (1-18:1, 2-16:1) [Golgi membrane] + 2.8144e-07 prot_P36107 [cytoplasm] + 2.8144e-07 prot_Q06346 [cytoplasm] => inositol-P-ceramide D (C24) [Golgi] + diglyceride (1-18:1, 2-16:1) [Golgi membrane]. IPC synthase (PI (1-18:1, 2-16:1) ceramide-4 (C24)) (No1), encoded by KEI1 and AUR1.
- ceramide-4 (C24) [Golgi] + 1-phosphatidyl-1D-myo-inositol (1-16:0, 2-18:1) [Golgi membrane] + 2.8144e-07 prot_P36107 [cytoplasm] + 2.8144e-07 prot_Q06346 [cytoplasm] => inositol-P-ceramide D (C24) [Golgi] + diglyceride (1-16:0, 2-18:1) [Golgi membrane]. IPC synthase (PI (1-16:0, 2-18:1) ceramide-4 (C24)) (No1), encoded by KEI1 and AUR1.
- ceramide-4 (C24) [Golgi] + 1-phosphatidyl-1D-myo-inositol (1-16:1, 2-18:1) [Golgi membrane] + 2.8144e-07 prot_P36107 [cytoplasm] + 2.8144e-07 prot_Q06346 [cytoplasm] => inositol-P-ceramide D (C24) [Golgi] + diglyceride (1-16:1, 2-18:1) [Golgi membrane]. IPC synthase (PI (1-16:1, 2-18:1) ceramide-4 (C24)) (No1), encoded by KEI1 and AUR1.
- ceramide-4 (C24) [Golgi] + 1-phosphatidyl-1D-myo-inositol (1-18:0, 2-18:1) [Golgi membrane] + 2.8144e-07 prot_P36107 [cytoplasm] + 2.8144e-07 prot_Q06346 [cytoplasm] => inositol-P-ceramide D (C24) [Golgi] + diglyceride (1-18:0, 2-18:1) [Golgi membrane]. IPC synthase (PI (1-18:0, 2-18:1) ceramide-4 (C24)) (No1), encoded by KEI1 and AUR1.
- ceramide-4 (C24) [Golgi] + 1-phosphatidyl-1D-myo-inositol (1-18:1, 2-18:1) [Golgi membrane] + 2.8144e-07 prot_P36107 [cytoplasm] + 2.8144e-07 prot_Q06346 [cytoplasm] => inositol-P-ceramide D (C24) [Golgi] + diglyceride (1-18:1, 2-18:1) [Golgi membrane]. IPC synthase (PI (1-18:1, 2-18:1) ceramide-4 (C24)) (No1), encoded by KEI1 and AUR1.
- ceramide-3 (C24) [Golgi] + 1-phosphatidyl-1D-myo-inositol (1-16:0, 2-16:1) [Golgi membrane] + 2.8144e-07 prot_P36107 [cytoplasm] + 2.8144e-07 prot_Q06346 [cytoplasm] => inositol-P-ceramide C (C24) [Golgi] + diglyceride (1-16:0, 2-16:1) [Golgi membrane]. IPC synthase (PI (1-16:0, 2-16:1) ceramide-3 (C24)) (No1), encoded by KEI1 and AUR1.
- inositol-P-ceramide C (C24) [Golgi] => 0.926263 inositol-P-ceramide backbone [Golgi] + 0.284483 C18:0 chain [cytoplasm] + 0.368644 C24:0 chain [cytoplasm]. inositol-P-ceramide C (C24) [Golgi] SLIME rxn, no gene assigned.
- inositol-P-ceramide C (C24) [Golgi] => inositol-P-ceramide C (C24) [endoplasmic reticulum]. IPC transport, no gene assigned.
- inositol-P-ceramide C (C24) [endoplasmic reticulum] => inositol-P-ceramide C (C24) [Golgi]. IPC transport (reversible), no gene assigned.
- H2O [endoplasmic reticulum] + inositol-P-ceramide C (C24) [endoplasmic reticulum] + 1.3228e-05 prot_P40015 [cytoplasm] => 1D-myo-inositol 1-phosphate [endoplasmic reticulum] + ceramide-3 (C24) [endoplasmic reticulum]. IPS phospholipase C (No1), encoded by ISC1.
- ceramide-3 (C24) [Golgi] + 1-phosphatidyl-1D-myo-inositol (1-16:1, 2-16:1) [Golgi membrane] + 2.8144e-07 prot_P36107 [cytoplasm] + 2.8144e-07 prot_Q06346 [cytoplasm] => inositol-P-ceramide C (C24) [Golgi] + diglyceride (1-16:1, 2-16:1) [Golgi membrane]. IPC synthase (PI (1-16:1, 2-16:1) ceramide-3 (C24)) (No1), encoded by KEI1 and AUR1.
- ceramide-3 (C24) [Golgi] + 1-phosphatidyl-1D-myo-inositol (1-18:0, 2-16:1) [Golgi membrane] + 2.8144e-07 prot_P36107 [cytoplasm] + 2.8144e-07 prot_Q06346 [cytoplasm] => inositol-P-ceramide C (C24) [Golgi] + diglyceride (1-18:0, 2-16:1) [Golgi membrane]. IPC synthase (PI (1-18:0, 2-16:1) ceramide-3 (C24)) (No1), encoded by KEI1 and AUR1.
- ceramide-3 (C24) [Golgi] + 1-phosphatidyl-1D-myo-inositol (1-18:1, 2-16:1) [Golgi membrane] + 2.8144e-07 prot_P36107 [cytoplasm] + 2.8144e-07 prot_Q06346 [cytoplasm] => inositol-P-ceramide C (C24) [Golgi] + diglyceride (1-18:1, 2-16:1) [Golgi membrane]. IPC synthase (PI (1-18:1, 2-16:1) ceramide-3 (C24)) (No1), encoded by KEI1 and AUR1.
- ceramide-3 (C24) [Golgi] + 1-phosphatidyl-1D-myo-inositol (1-16:0, 2-18:1) [Golgi membrane] + 2.8144e-07 prot_P36107 [cytoplasm] + 2.8144e-07 prot_Q06346 [cytoplasm] => inositol-P-ceramide C (C24) [Golgi] + diglyceride (1-16:0, 2-18:1) [Golgi membrane]. IPC synthase (PI (1-16:0, 2-18:1) ceramide-3 (C24)) (No1), encoded by KEI1 and AUR1.
- ceramide-3 (C24) [Golgi] + 1-phosphatidyl-1D-myo-inositol (1-16:1, 2-18:1) [Golgi membrane] + 2.8144e-07 prot_P36107 [cytoplasm] + 2.8144e-07 prot_Q06346 [cytoplasm] => inositol-P-ceramide C (C24) [Golgi] + diglyceride (1-16:1, 2-18:1) [Golgi membrane]. IPC synthase (PI (1-16:1, 2-18:1) ceramide-3 (C24)) (No1), encoded by KEI1 and AUR1.
- ceramide-3 (C24) [Golgi] + 1-phosphatidyl-1D-myo-inositol (1-18:0, 2-18:1) [Golgi membrane] + 2.8144e-07 prot_P36107 [cytoplasm] + 2.8144e-07 prot_Q06346 [cytoplasm] => inositol-P-ceramide C (C24) [Golgi] + diglyceride (1-18:0, 2-18:1) [Golgi membrane]. IPC synthase (PI (1-18:0, 2-18:1) ceramide-3 (C24)) (No1), encoded by KEI1 and AUR1.
- ceramide-3 (C24) [Golgi] + 1-phosphatidyl-1D-myo-inositol (1-18:1, 2-18:1) [Golgi membrane] + 2.8144e-07 prot_P36107 [cytoplasm] + 2.8144e-07 prot_Q06346 [cytoplasm] => inositol-P-ceramide C (C24) [Golgi] + diglyceride (1-18:1, 2-18:1) [Golgi membrane]. IPC synthase (PI (1-18:1, 2-18:1) ceramide-3 (C24)) (No1), encoded by KEI1 and AUR1.
- ceramide-2 (C24) [endoplasmic reticulum] + 1.7253e-06 prot_Q02896 [cytoplasm] => lignoceric acid [endoplasmic reticulum] + phytosphingosine [endoplasmic reticulum]. dihydroceramidase (No1), encoded by YDC1.
- lignoceric acid [endoplasmic reticulum] => lignoceric acid [endoplasmic reticulum membrane]. lignoceric acid transport, ER membrane-ER (reversible), no gene assigned.
- lignoceric acid [endoplasmic reticulum membrane] => lignoceric acid [lipid particle]. lignoceric acid transport, ER membrane-lipid particle, no gene assigned.
- lignoceric acid [lipid particle] => lignoceric acid [endoplasmic reticulum membrane]. lignoceric acid transport, ER membrane-lipid particle (reversible), no gene assigned.
- lignoceric acid [endoplasmic reticulum membrane] => lignoceric acid [endoplasmic reticulum]. lignoceric acid transport, ER membrane-ER, no gene assigned.
- lignoceric acid [endoplasmic reticulum] + sphinganine [endoplasmic reticulum] + 1.7253e-06 prot_Q02896 [cytoplasm] => ceramide-1 (C24) [endoplasmic reticulum]. dihydroceramidase (No1), encoded by YDC1.
- ceramide-1 (C24) [endoplasmic reticulum] + H+ [endoplasmic reticulum] + NADPH [endoplasmic reticulum] + oxygen [endoplasmic reticulum] + 3.0864e-07 prot_Q03529 [cytoplasm] => ceramide-2' (C24) [endoplasmic reticulum] + H2O [endoplasmic reticulum] + NADP(+) [endoplasmic reticulum]. ceramide-1 hydroxylase (24C) (No1), encoded by SCS7.
- ceramide-2' (C24) [endoplasmic reticulum] => ceramide-2' (C24) [Golgi]. ceramide-2' (sphinganine:n-C24:0OH) transport, no gene assigned.
- ceramide-2' (C24) [Golgi] => 0.668141 ceramide backbone [Golgi] + 0.284483 C18:0 chain [cytoplasm] + 0.368644 C24:0 chain [cytoplasm]. ceramide-2' (C24) [Golgi] SLIME rxn, no gene assigned.
- ceramide-2' (C24) [Golgi] => ceramide-2' (C24) [endoplasmic reticulum]. ceramide-2' (sphinganine:n-C24:0OH) transport (reversible), no gene assigned.
- ceramide-2' (C24) [Golgi] + 1-phosphatidyl-1D-myo-inositol (1-16:0, 2-16:1) [Golgi membrane] + 2.8144e-07 prot_P36107 [cytoplasm] + 2.8144e-07 prot_Q06346 [cytoplasm] => inositol-P-ceramide B' (C24) [Golgi] + diglyceride (1-16:0, 2-16:1) [Golgi membrane]. IPC synthase (PI (1-16:0, 2-16:1) ceramide-2' (C24)) (No1), encoded by KEI1 and AUR1.
- inositol-P-ceramide B' (C24) [Golgi] => 0.910264 inositol-P-ceramide backbone [Golgi] + 0.284483 C18:0 chain [cytoplasm] + 0.368644 C24:0 chain [cytoplasm]. inositol-P-ceramide B' (C24) [Golgi] SLIME rxn, no gene assigned.
- inositol-P-ceramide B' (C24) [Golgi] => inositol-P-ceramide B' (C24) [endoplasmic reticulum]. IPC transport, no gene assigned.
- inositol-P-ceramide B' (C24) [endoplasmic reticulum] => inositol-P-ceramide B' (C24) [Golgi]. IPC transport (reversible), no gene assigned.
- H2O [endoplasmic reticulum] + inositol-P-ceramide B' (C24) [endoplasmic reticulum] + 1.3228e-05 prot_P40015 [cytoplasm] => 1D-myo-inositol 1-phosphate [endoplasmic reticulum] + ceramide-2' (C24) [endoplasmic reticulum]. IPS phospholipase C (No1), encoded by ISC1.
- ceramide-2' (C24) [Golgi] + 1-phosphatidyl-1D-myo-inositol (1-16:1, 2-16:1) [Golgi membrane] + 2.8144e-07 prot_P36107 [cytoplasm] + 2.8144e-07 prot_Q06346 [cytoplasm] => inositol-P-ceramide B' (C24) [Golgi] + diglyceride (1-16:1, 2-16:1) [Golgi membrane]. IPC synthase (PI (1-16:1, 2-16:1) ceramide-2' (C24)) (No1), encoded by KEI1 and AUR1.
- ceramide-2' (C24) [Golgi] + 1-phosphatidyl-1D-myo-inositol (1-18:0, 2-16:1) [Golgi membrane] + 2.8144e-07 prot_P36107 [cytoplasm] + 2.8144e-07 prot_Q06346 [cytoplasm] => inositol-P-ceramide B' (C24) [Golgi] + diglyceride (1-18:0, 2-16:1) [Golgi membrane]. IPC synthase (PI (1-18:0, 2-16:1) ceramide-2' (C24)) (No1), encoded by KEI1 and AUR1.
- ceramide-2' (C24) [Golgi] + 1-phosphatidyl-1D-myo-inositol (1-18:1, 2-16:1) [Golgi membrane] + 2.8144e-07 prot_P36107 [cytoplasm] + 2.8144e-07 prot_Q06346 [cytoplasm] => inositol-P-ceramide B' (C24) [Golgi] + diglyceride (1-18:1, 2-16:1) [Golgi membrane]. IPC synthase (PI (1-18:1, 2-16:1) ceramide-2' (C24)) (No1), encoded by KEI1 and AUR1.
- ceramide-2' (C24) [Golgi] + 1-phosphatidyl-1D-myo-inositol (1-16:0, 2-18:1) [Golgi membrane] + 2.8144e-07 prot_P36107 [cytoplasm] + 2.8144e-07 prot_Q06346 [cytoplasm] => inositol-P-ceramide B' (C24) [Golgi] + diglyceride (1-16:0, 2-18:1) [Golgi membrane]. IPC synthase (PI (1-16:0, 2-18:1) ceramide-2' (C24)) (No1), encoded by KEI1 and AUR1.
- ceramide-2' (C24) [Golgi] + 1-phosphatidyl-1D-myo-inositol (1-16:1, 2-18:1) [Golgi membrane] + 2.8144e-07 prot_P36107 [cytoplasm] + 2.8144e-07 prot_Q06346 [cytoplasm] => inositol-P-ceramide B' (C24) [Golgi] + diglyceride (1-16:1, 2-18:1) [Golgi membrane]. IPC synthase (PI (1-16:1, 2-18:1) ceramide-2' (C24)) (No1), encoded by KEI1 and AUR1.
- ceramide-2' (C24) [Golgi] + 1-phosphatidyl-1D-myo-inositol (1-18:0, 2-18:1) [Golgi membrane] + 2.8144e-07 prot_P36107 [cytoplasm] + 2.8144e-07 prot_Q06346 [cytoplasm] => inositol-P-ceramide B' (C24) [Golgi] + diglyceride (1-18:0, 2-18:1) [Golgi membrane]. IPC synthase (PI (1-18:0, 2-18:1) ceramide-2' (C24)) (No1), encoded by KEI1 and AUR1.
- ceramide-2' (C24) [Golgi] + 1-phosphatidyl-1D-myo-inositol (1-18:1, 2-18:1) [Golgi membrane] + 2.8144e-07 prot_P36107 [cytoplasm] + 2.8144e-07 prot_Q06346 [cytoplasm] => inositol-P-ceramide B' (C24) [Golgi] + diglyceride (1-18:1, 2-18:1) [Golgi membrane]. IPC synthase (PI (1-18:1, 2-18:1) ceramide-2' (C24)) (No1), encoded by KEI1 and AUR1.
- ceramide-1 (C24) [endoplasmic reticulum] + 1.7253e-06 prot_Q02896 [cytoplasm] => lignoceric acid [endoplasmic reticulum] + sphinganine [endoplasmic reticulum]. dihydroceramidase (reversible) (No1), encoded by YDC1.
- lignoceric acid [endoplasmic reticulum] + phytosphingosine [endoplasmic reticulum] + 1.7253e-06 prot_P38298 [cytoplasm] => ceramide-2 (C24) [endoplasmic reticulum]. phytoceramidase (No1), encoded by YPC1.
- sphinganine [endoplasmic reticulum] => 0.302521 long-chain base backbone [endoplasmic reticulum] + 0.284483 C18:0 chain [cytoplasm]. sphinganine [endoplasmic reticulum] SLIME rxn, no gene assigned.
- long-chain base backbone [endoplasmic reticulum] => long-chain base backbone [cytoplasm]. long-chain base transport, no gene assigned.
- cerotic acid [endoplasmic reticulum] + sphinganine [endoplasmic reticulum] + 1.7253e-06 prot_Q02896 [cytoplasm] => ceramide-1 (C26) [endoplasmic reticulum]. dihydroceramidase (No1), encoded by YDC1.
- ceramide-1 (C26) [endoplasmic reticulum] => ceramide-1 (C26) [Golgi]. ceramide transport (reversible), no gene assigned.
- ceramide-1 (C26) [Golgi] => ceramide-1 (C26) [endoplasmic reticulum]. ceramide transport, no gene assigned.
- ceramide-1 (C26) [endoplasmic reticulum] + H+ [endoplasmic reticulum] + NADPH [endoplasmic reticulum] + oxygen [endoplasmic reticulum] + 3.0864e-07 prot_P38992 [cytoplasm] => ceramide-2 (C26) [endoplasmic reticulum] + H2O [endoplasmic reticulum] + NADP(+) [endoplasmic reticulum]. ceramide-1 hydroxylase (26C) (No1), encoded by SUR2.
- ceramide-2 (C26) [endoplasmic reticulum] => ceramide-2 (C26) [Golgi]. ceramide transport (reversible), no gene assigned.
- ceramide-2 (C26) [Golgi] => ceramide-2 (C26) [endoplasmic reticulum]. ceramide transport, no gene assigned.
- ceramide-2 (C26) [endoplasmic reticulum] + H+ [endoplasmic reticulum] + NADPH [endoplasmic reticulum] + oxygen [endoplasmic reticulum] + 3.0864e-07 prot_Q03529 [cytoplasm] => ceramide-3 (C26) [endoplasmic reticulum] + H2O [endoplasmic reticulum] + NADP(+) [endoplasmic reticulum]. ceramide-3 synthase (26C) (No1), encoded by SCS7.
- ceramide-3 (C26) [endoplasmic reticulum] => ceramide-3 (C26) [Golgi]. ceramide-3 (Phytosphingosine:n-C26:0OH) transport, no gene assigned.
- ceramide-3 (C26) [Golgi] => 0.712194 ceramide backbone [Golgi] + 0.284483 C18:0 chain [cytoplasm] + 0.396698 C26:0 chain [cytoplasm]. ceramide-3 (C26) [Golgi] SLIME rxn, no gene assigned.
- ceramide-3 (C26) [Golgi] => ceramide-3 (C26) [endoplasmic reticulum]. ceramide-3 (Phytosphingosine:n-C26:0OH) transport (reversible), no gene assigned.
- ceramide-3 (C26) [endoplasmic reticulum] + H+ [endoplasmic reticulum] + NADPH [endoplasmic reticulum] + oxygen [endoplasmic reticulum] + 3.0864e-07 prot_Q03529 [cytoplasm] => ceramide-4 (C26) [endoplasmic reticulum] + H2O [endoplasmic reticulum] + NADP(+) [endoplasmic reticulum]. ceramide-4 synthase (26C) (No1), encoded by SCS7.
- ceramide-4 (C26) [endoplasmic reticulum] => ceramide-4 (C26) [Golgi]. ceramide transport (reversible), no gene assigned.
- ceramide-4 (C26) [Golgi] => ceramide-4 (C26) [endoplasmic reticulum]. ceramide transport, no gene assigned.
- ceramide-4 (C26) [Golgi] => 0.728194 ceramide backbone [Golgi] + 0.284483 C18:0 chain [cytoplasm] + 0.396698 C26:0 chain [cytoplasm]. ceramide-4 (C26) [Golgi] SLIME rxn, no gene assigned.
- ceramide-4 (C26) [Golgi] + 1-phosphatidyl-1D-myo-inositol (1-16:0, 2-16:1) [Golgi membrane] + 2.8144e-07 prot_P36107 [cytoplasm] + 2.8144e-07 prot_Q06346 [cytoplasm] => inositol-P-ceramide D (C26) [Golgi] + diglyceride (1-16:0, 2-16:1) [Golgi membrane]. IPC synthase (PI (1-16:0, 2-16:1) ceramide-4 (C26)) (No1), encoded by KEI1 and AUR1.
- inositol-P-ceramide D (C26) [Golgi] => 0.970316 inositol-P-ceramide backbone [Golgi] + 0.284483 C18:0 chain [cytoplasm] + 0.396698 C26:0 chain [cytoplasm]. inositol-P-ceramide D (C26) [Golgi] SLIME rxn, no gene assigned.
- inositol-P-ceramide D (C26) [Golgi] => inositol-P-ceramide D (C26) [endoplasmic reticulum]. IPC transport, no gene assigned.
- inositol-P-ceramide D (C26) [endoplasmic reticulum] => inositol-P-ceramide D (C26) [Golgi]. IPC transport (reversible), no gene assigned.
- H2O [endoplasmic reticulum] + inositol-P-ceramide D (C26) [endoplasmic reticulum] + 1.3228e-05 prot_P40015 [cytoplasm] => 1D-myo-inositol 1-phosphate [endoplasmic reticulum] + ceramide-4 (C26) [endoplasmic reticulum]. IPS phospholipase C (No1), encoded by ISC1.
- ceramide-4 (C26) [Golgi] + 1-phosphatidyl-1D-myo-inositol (1-16:1, 2-16:1) [Golgi membrane] + 2.8144e-07 prot_P36107 [cytoplasm] + 2.8144e-07 prot_Q06346 [cytoplasm] => inositol-P-ceramide D (C26) [Golgi] + diglyceride (1-16:1, 2-16:1) [Golgi membrane]. IPC synthase (PI (1-16:1, 2-16:1) ceramide-4 (C26)) (No1), encoded by KEI1 and AUR1.
- ceramide-4 (C26) [Golgi] + 1-phosphatidyl-1D-myo-inositol (1-18:0, 2-16:1) [Golgi membrane] + 2.8144e-07 prot_P36107 [cytoplasm] + 2.8144e-07 prot_Q06346 [cytoplasm] => inositol-P-ceramide D (C26) [Golgi] + diglyceride (1-18:0, 2-16:1) [Golgi membrane]. IPC synthase (PI (1-18:0, 2-16:1) ceramide-4 (C26)) (No1), encoded by KEI1 and AUR1.
- ceramide-4 (C26) [Golgi] + 1-phosphatidyl-1D-myo-inositol (1-18:1, 2-16:1) [Golgi membrane] + 2.8144e-07 prot_P36107 [cytoplasm] + 2.8144e-07 prot_Q06346 [cytoplasm] => inositol-P-ceramide D (C26) [Golgi] + diglyceride (1-18:1, 2-16:1) [Golgi membrane]. IPC synthase (PI (1-18:1, 2-16:1) ceramide-4 (C26)) (No1), encoded by KEI1 and AUR1.
- ceramide-4 (C26) [Golgi] + 1-phosphatidyl-1D-myo-inositol (1-16:0, 2-18:1) [Golgi membrane] + 2.8144e-07 prot_P36107 [cytoplasm] + 2.8144e-07 prot_Q06346 [cytoplasm] => inositol-P-ceramide D (C26) [Golgi] + diglyceride (1-16:0, 2-18:1) [Golgi membrane]. IPC synthase (PI (1-16:0, 2-18:1) ceramide-4 (C26)) (No1), encoded by KEI1 and AUR1.
- ceramide-4 (C26) [Golgi] + 1-phosphatidyl-1D-myo-inositol (1-16:1, 2-18:1) [Golgi membrane] + 2.8144e-07 prot_P36107 [cytoplasm] + 2.8144e-07 prot_Q06346 [cytoplasm] => inositol-P-ceramide D (C26) [Golgi] + diglyceride (1-16:1, 2-18:1) [Golgi membrane]. IPC synthase (PI (1-16:1, 2-18:1) ceramide-4 (C26)) (No1), encoded by KEI1 and AUR1.
- ceramide-4 (C26) [Golgi] + 1-phosphatidyl-1D-myo-inositol (1-18:0, 2-18:1) [Golgi membrane] + 2.8144e-07 prot_P36107 [cytoplasm] + 2.8144e-07 prot_Q06346 [cytoplasm] => inositol-P-ceramide D (C26) [Golgi] + diglyceride (1-18:0, 2-18:1) [Golgi membrane]. IPC synthase (PI (1-18:0, 2-18:1) ceramide-4 (C26)) (No1), encoded by KEI1 and AUR1.
- ceramide-4 (C26) [Golgi] + 1-phosphatidyl-1D-myo-inositol (1-18:1, 2-18:1) [Golgi membrane] + 2.8144e-07 prot_P36107 [cytoplasm] + 2.8144e-07 prot_Q06346 [cytoplasm] => inositol-P-ceramide D (C26) [Golgi] + diglyceride (1-18:1, 2-18:1) [Golgi membrane]. IPC synthase (PI (1-18:1, 2-18:1) ceramide-4 (C26)) (No1), encoded by KEI1 and AUR1.
- ceramide-3 (C26) [Golgi] + 1-phosphatidyl-1D-myo-inositol (1-16:0, 2-16:1) [Golgi membrane] + 2.8144e-07 prot_P36107 [cytoplasm] + 2.8144e-07 prot_Q06346 [cytoplasm] => inositol-P-ceramide C (C26) [Golgi] + diglyceride (1-16:0, 2-16:1) [Golgi membrane]. IPC synthase (PI (1-16:0, 2-16:1) ceramide-3 (C26)) (No1), encoded by KEI1 and AUR1.
- inositol-P-ceramide C (C26) [Golgi] => 0.954317 inositol-P-ceramide backbone [Golgi] + 0.284483 C18:0 chain [cytoplasm] + 0.396698 C26:0 chain [cytoplasm]. inositol-P-ceramide C (C26) [Golgi] SLIME rxn, no gene assigned.
- inositol-P-ceramide C (C26) [Golgi] => inositol-P-ceramide C (C26) [endoplasmic reticulum]. IPC transport, no gene assigned.
- inositol-P-ceramide C (C26) [endoplasmic reticulum] => inositol-P-ceramide C (C26) [Golgi]. IPC transport (reversible), no gene assigned.
- H2O [endoplasmic reticulum] + inositol-P-ceramide C (C26) [endoplasmic reticulum] + 1.3228e-05 prot_P40015 [cytoplasm] => 1D-myo-inositol 1-phosphate [endoplasmic reticulum] + ceramide-3 (C26) [endoplasmic reticulum]. IPS phospholipase C (No1), encoded by ISC1.